Microbial metabolism in diverse environments - Streptomyces buecherae (part 2 of 2)
KEGG pathway sby01120
Organism: Streptomyces buecherae (Prokaryotes > Bacteria > Actinomycetota > Streptomyces)
Genes are placed on KEGG's reference pathway by orthology. The organism may not use every step.

Further reactions:
* L-Glutamate <=> L-Glutamine. 2 L-Glutamate + NADP+ <=> L-Glutamine + 2-Oxoglutarate + NADPH + H+ (R00114, EC 1.4.1.13). Catalysed by glutamate synthase (NADPH) large chain: gltB; glutamate synthase (NADPH) small chain: H7H31_27375.
* L-Glutamate <=> 2-Oxoglutarate. L-Glutamate + NAD+ + H2O <=> 2-Oxoglutarate + Ammonia + NADH + H+ (R00243, EC 1.4.1.2). Catalysed by glutamate dehydrogenase: H7H31_22535.
* 2-Oxoglutarate <=> Succinyl-CoA. 2-Oxoglutarate + CoA + NAD+ <=> Succinyl-CoA + CO2 + NADH + H+ (R08549, EC 1.2.1.105). Catalysed by dihydrolipoyl dehydrogenase: H7H31_06345, lpdA; multifunctional 2-oxoglutarate metabolism enzyme: H7H31_09910.
* L-Glutamate <=> 4-Aminobutanoate. L-Glutamate <=> 4-Aminobutanoate + CO2 (R00261, EC 4.1.1.15). Catalysed by glutamate decarboxylase: H7H31_17600.
* 4-Aminobutanoate <=> Succinate semialdehyde. 4-Aminobutanoate + 2-Oxoglutarate <=> Succinate semialdehyde + L-Glutamate (R01648, EC 2.6.1.19). Catalysed by 4-aminobutyrate aminotransferase: H7H31_05560; 4-aminobutyrate aminotransferase / (S)-3-amino-2-methylpropionate transaminase / 5-aminovalerate transaminase: gabT.
* L-Glutamate <=> L-Glutamyl-tRNA(Glu). tRNA(Glu) + L-Glutamate + ATP <=> L-Glutamyl-tRNA(Glu) + Diphosphate + AMP (R05578, EC 6.1.1.17). Catalysed by glutamyl-tRNA synthetase: H7H31_08180.
* L-Glutamyl-tRNA(Glu) <=> (S)-4-Amino-5-oxopentanoate. L-Glutamyl-tRNA(Glu) + NADPH + H+ <=> (S)-4-Amino-5-oxopentanoate + tRNA(Glu) + NADP+ (R04109, EC 1.2.1.70). Catalysed by glutamyl-tRNA reductase: hemA (H7H31_14140).
* (S)-4-Amino-5-oxopentanoate <=> 5-Aminolevulinate. 5-Aminolevulinate <=> (S)-4-Amino-5-oxopentanoate (R02272, EC 5.4.3.8). Catalysed by glutamate-1-semialdehyde 2,1-aminomutase: hemL (H7H31_13825), H7H31_29390.
* 5-Aminolevulinate <=> Porphobilinogen. 2 5-Aminolevulinate <=> Porphobilinogen + 2 H2O (R00036, EC 4.2.1.24). Catalysed by porphobilinogen synthase: hemB (H7H31_14125).
* Porphobilinogen <=> Hydroxymethylbilane. 4 Porphobilinogen + H2O <=> Hydroxymethylbilane + 4 Ammonia (R00084, EC 2.5.1.61). Catalysed by hydroxymethylbilane synthase: hemC (H7H31_14135), hemC (H7H31_18515).
* Hydroxymethylbilane <=> Uroporphyrinogen III. Hydroxymethylbilane <=> Uroporphyrinogen III + H2O (R03165, EC 4.2.1.75). Catalysed by uroporphyrinogen-III synthase: H7H31_22630; uroporphyrinogen III methyltransferase / synthase: H7H31_14130.
* Uroporphyrinogen III <=> Precorrin 2. 2 S-Adenosyl-L-methionine + Uroporphyrinogen III <=> 2 S-Adenosyl-L-homocysteine + Precorrin 2 (R03194, EC 2.1.1.107). Catalysed by uroporphyrin-III C-methyltransferase / precorrin-2 dehydrogenase / sirohydrochlorin ferrochelatase: cobA (H7H31_04305); uroporphyrinogen III methyltransferase / synthase: H7H31_14130.
* Precorrin 2 <=> Sirohydrochlorin. Precorrin 2 + NAD+ <=> Sirohydrochlorin + NADH + H+ (R03947, EC 1.3.1.76). Catalysed by uroporphyrin-III C-methyltransferase / precorrin-2 dehydrogenase / sirohydrochlorin ferrochelatase: cobA.
* 3-Phospho-D-glycerate <=> 3-Phosphonooxypyruvate. 3-Phospho-D-glycerate + NAD+ <=> 3-Phosphonooxypyruvate + NADH + H+ (R01513, EC 1.1.1.95). Catalysed by D-3-phosphoglycerate dehydrogenase / 2-oxoglutarate reductase: H7H31_08310.
* D-Fructose 6-phosphate <=> D-Erythrose 4-phosphate. D-Fructose 6-phosphate + Orthophosphate <=> Acetyl phosphate + D-Erythrose 4-phosphate + H2O (R00761, EC 4.1.2.22). Catalysed by xylulose-5-phosphate/fructose-6-phosphate phosphoketolase: H7H31_32275.
* D-Fructose 6-phosphate <=> D-Fructose 1,6-bisphosphate. Diphosphate + D-Fructose 6-phosphate <=> Orthophosphate + D-Fructose 1,6-bisphosphate (R00764, EC 2.7.1.90). Catalysed by ATP-dependent phosphofructokinase / diphosphate-dependent phosphofructokinase: H7H31_01185, H7H31_08905, H7H31_26905.
* D-Ribose 5-phosphate <=> 5-Phospho-alpha-D-ribose 1-diphosphate. ATP + D-Ribose 5-phosphate <=> AMP + 5-Phospho-alpha-D-ribose 1-diphosphate (R01049, EC 2.7.6.1). Catalysed by ribose-phosphate pyrophosphokinase: H7H31_11960.
* L-Serine <=> O-Acetyl-L-serine. L-Serine + Acetyl-CoA <=> O-Acetyl-L-serine + CoA (R00586, EC 2.3.1.30). Catalysed by serine O-acetyltransferase: H7H31_25420.
* Hydrogen sulfide + O-Acetyl-L-serine <=> Acetate + L-Cysteine. O-Acetyl-L-serine + Hydrogen sulfide <=> L-Cysteine + Acetate (R00897, EC 2.5.1.47). Catalysed by cysteine synthase: H7H31_02635.
* L-Serine <=> 5,10-Methylenetetrahydromethanopterin. L-Serine + 5,6,7,8-Tetrahydromethanopterin <=> 5,10-Methylenetetrahydromethanopterin + Glycine + H2O (R09099, EC 2.1.2.1). Catalysed by glycine hydroxymethyltransferase: H7H31_08550, H7H31_09210.
* 2-Phospho-D-glycerate <=> 3-Phospho-D-glycerate (R01518, EC 5.4.2.11). Catalysed by 2,3-bisphosphoglycerate-dependent phosphoglycerate mutase: H7H31_19605; 2,3-bisphosphoglycerate-dependent phosphoglycerate mutase: H7H31_13520.
* alpha-D-Glucose 6-phosphate <=> beta-D-Fructose 6-phosphate (R02740, EC 5.3.1.9). Catalysed by glucose-6-phosphate isomerase: pgi.
* Homogentisate <=> 4-Maleylacetoacetate. Homogentisate + Oxygen <=> 4-Maleylacetoacetate (R02519, EC 1.13.11.5). Catalysed by homogentisate 1,2-dioxygenase: H7H31_05270.
* 2,5-Dihydroxybenzoate <=> Maleylpyruvate. 2,5-Dihydroxybenzoate + Oxygen <=> Maleylpyruvate (R02656, EC 1.13.11.4). Catalysed by gentisate 1,2-dioxygenase: H7H31_00735.
* Maleylpyruvate <=> 3-Fumarylpyruvate (R03868, EC 5.2.1.4). Catalysed by maleylpyruvate isomerase: H7H31_11490, H7H31_27695.
* 4-Hydroxybenzoate <=> Phenol. 4-Hydroxybenzoate <=> Phenol + CO2 (R01238, EC 4.1.1.61). Catalysed by flavin prenyltransferase: H7H31_13760.
* 3,4-Dihydroxybenzoate <=> 3-Carboxy-cis,cis-muconate. 3,4-Dihydroxybenzoate + Oxygen <=> 3-Carboxy-cis,cis-muconate (R01631, EC 1.13.11.3). Catalysed by protocatechuate 3,4-dioxygenase, alpha subunit: pcaG (H7H31_00455); protocatechuate 3,4-dioxygenase, beta subunit: pcaH (H7H31_00450).
* 4-Hydroxybenzoate <=> 3,4-Dihydroxybenzoate. 4-Hydroxybenzoate + Oxygen + NADPH + H+ <=> 3,4-Dihydroxybenzoate + NADP+ + H2O (R01298, EC 1.14.13.2). Catalysed by p-hydroxybenzoate 3-monooxygenase: H7H31_00470, H7H31_12515.
* 3-Hydroxybenzoate <=> 2,5-Dihydroxybenzoate. 3-Hydroxybenzoate + Oxygen + NADH + H+ <=> 2,5-Dihydroxybenzoate + NAD+ + H2O (R02589, EC 1.14.13.24). Catalysed by 3-hydroxybenzoate 6-monooxygenase: H7H31_00740.
* S-(Hydroxymethyl)glutathione <=> S-Formylglutathione. S-(Hydroxymethyl)glutathione + NAD+ <=> S-Formylglutathione + NADH + H+ (R06983, EC 1.1.1.284). Catalysed by S-(hydroxymethyl)glutathione dehydrogenase / alcohol dehydrogenase: H7H31_05240.
* 3-Hydroxybenzaldehyde <=> 3-Hydroxybenzoate. 3-Hydroxybenzaldehyde + NAD+ + H2O <=> 3-Hydroxybenzoate + NADH + H+ (R07667, EC 1.2.1.28). Catalysed by benzaldehyde dehydrogenase (NAD): H7H31_00425.
* 4-Cresol <=> 4-Hydroxybenzaldehyde. 4-Cresol + 4 Oxidized azurin + H2O <=> 4-Hydroxybenzaldehyde + 4 Reduced azurin + 4 H+ (R02675, EC 1.17.9.1). Catalysed by 4-cresol dehydrogenase (hydroxylating) flavoprotein subunit: H7H31_03450.
* 4-Hydroxybenzaldehyde <=> 4-Hydroxybenzoate. 4-Hydroxybenzaldehyde + NAD+ + H2O <=> 4-Hydroxybenzoate + NADH + H+ (R01293, EC 1.2.1.28). Catalysed by benzaldehyde dehydrogenase (NAD): H7H31_00425.
* D-Gluconic acid <=> 6-Phospho-D-gluconate. ATP + D-Gluconic acid <=> ADP + 6-Phospho-D-gluconate (R01737, EC 2.7.1.12). Catalysed by gluconokinase: H7H31_21515.
* L-Aspartate 4-semialdehyde <=> (2S,4S)-4-Hydroxy-2,3,4,5-tetrahydrodipicolinate. L-Aspartate 4-semialdehyde + Pyruvate <=> (2S,4S)-4-Hydroxy-2,3,4,5-tetrahydrodipicolinate + H2O (R10147, EC 4.3.3.7). Catalysed by 4-hydroxy-tetrahydrodipicolinate synthase: dapA (H7H31_00370), dapA (H7H31_07525), H7H31_16755, H7H31_29885, H7H31_30240.
* L-2,4-Diaminobutanoate <=> 1,3-Diaminopropane. L-2,4-Diaminobutanoate <=> 1,3-Diaminopropane + CO2 (R07650, EC 4.1.1.86). Catalysed by L-2,4-diaminobutyrate decarboxylase: H7H31_27530.
* Ectoine <=> 5-Hydroxyectoine. Ectoine + 2-Oxoglutarate + Oxygen <=> 5-Hydroxyectoine + Succinate + CO2 (R08050, EC 1.14.11.55). Catalysed by ectoine hydroxylase: thpD (H7H31_27965).
* 3-Hydroxypimeloyl-CoA <=> 3-Oxopimeloyl-CoA. 3-Hydroxypimeloyl-CoA + NAD+ <=> 3-Oxopimeloyl-CoA + NADH + H+ (R05305, EC 1.1.1.35). Catalysed by 3-hydroxyacyl-CoA dehydrogenase / enoyl-CoA hydratase / 3-hydroxybutyryl-CoA epimerase: H7H31_29925.
* 3-Oxopimeloyl-CoA <=> Glutaryl-CoA. 3-Oxopimeloyl-CoA + CoA <=> Glutaryl-CoA + Acetyl-CoA (R05586, EC 2.3.1.16). Catalysed by acetyl-CoA acyltransferase: H7H31_06490.
* Xanthine <=> Urate. Xanthine + NAD+ + H2O <=> Urate + NADH + H+ (R02103, EC 1.17.1.4). Catalysed by xanthine dehydrogenase YagR molybdenum-binding subunit: H7H31_01090; xanthine dehydrogenase YagS FAD-binding subunit: H7H31_01085; xanthine dehydrogenase YagT iron-sulfur-binding subunit: H7H31_01080.
* Urate <=> 5-Hydroxyisourate. Urate + Oxygen + H2O <=> 5-Hydroxyisourate + Hydrogen peroxide (R02106, EC 1.7.3.3). Catalysed by urate oxidase: pucL (H7H31_05850).
* 5-Hydroxyisourate <=> 5-Hydroxy-2-oxo-4-ureido-2,5-dihydro-1H-imidazole-5-carboxylate. 5-Hydroxyisourate + H2O <=> 5-Hydroxy-2-oxo-4-ureido-2,5-dihydro-1H-imidazole-5-carboxylate (R06601, EC 3.5.2.17). Catalysed by 5-hydroxyisourate hydrolase: uraH (H7H31_05855).
* 5-Hydroxy-2-oxo-4-ureido-2,5-dihydro-1H-imidazole-5-carboxylate <=> (S)-Allantoin. 5-Hydroxy-2-oxo-4-ureido-2,5-dihydro-1H-imidazole-5-carboxylate <=> (S)-Allantoin + CO2 (R06604, EC 4.1.1.97). Catalysed by 2-oxo-4-hydroxy-4-carboxy-5-ureidoimidazoline decarboxylase: uraD (H7H31_05860), H7H31_21185.
* (S)-Allantoin <=> Allantoate. (S)-Allantoin + H2O <=> Allantoate (R02425, EC 3.5.2.5). Catalysed by allantoinase: allB (H7H31_05785).
* Allantoate <=> (S)-Ureidoglycolate + Urea. Allantoate + H2O <=> (S)-Ureidoglycolate + Urea (R02422, EC 3.5.3.4). Catalysed by allantoicase: alc (H7H31_24255).
* Ammonia <=> L-Glutamine. ATP + L-Glutamate + Ammonia <=> ADP + Orthophosphate + L-Glutamine (R00253, EC 6.3.1.2). Catalysed by glutamine synthetase: H7H31_00255, H7H31_04735, glnA (H7H31_26320), glnA (H7H31_26535).
* 1,3,7-Trimethyluric acid <=> 3,6,8-Trimethylallantoin. 1,3,7-Trimethyluric acid + Oxygen + 2 H2O <=> 3,6,8-Trimethylallantoin + CO2 + Hydrogen peroxide (R07981, EC 1.7.3.3). Catalysed by urate oxidase: pucL.
* Acrylic acid <=> Acrylamide. Acrylic acid + Ammonia <=> Acrylamide + H2O (R05551, EC 3.5.1.4). Catalysed by amidase: H7H31_12285, H7H31_24050, H7H31_28350.
* O-Succinyl-L-homoserine + Hydrogen sulfide <=> L-Homocysteine + Succinate (R01288, EC 2.5.1.48). Catalysed by cystathionine gamma-synthase: H7H31_11815.
* Anthranilate <=> Anthraniloyl-CoA. ATP + Anthranilate + CoA <=> AMP + Diphosphate + Anthraniloyl-CoA (R00982, EC 6.2.1.32). Catalysed by 2-aminobenzoate-CoA ligase: H7H31_06620.
* Anthraniloyl-CoA <=> 2-Amino-5-oxocyclohex-1-enecarbonyl-CoA. Anthraniloyl-CoA + Oxygen + 2 NADH + 2 H+ <=> 2-Amino-5-oxocyclohex-1-enecarbonyl-CoA + H2O + 2 NAD+ (R03998, EC 1.14.13.40). Catalysed by anthraniloyl-CoA monooxygenase: H7H31_06645.
* Anthraniloyl-CoA <=> 2-Amino-5-oxocyclohex-1-enecarbonyl-CoA. Anthraniloyl-CoA + Oxygen + 2 NADPH + 2 H+ <=> 2-Amino-5-oxocyclohex-1-enecarbonyl-CoA + H2O + 2 NADP+ (R03999, EC 1.14.13.40). Catalysed by anthraniloyl-CoA monooxygenase: H7H31_06645.
* Thiosulfate <=> Sulfite. Thiosulfate + Cyanide ion <=> Sulfite + Thiocyanate (R01931, EC 2.8.1.1). Catalysed by thiosulfate/3-mercaptopyruvate sulfurtransferase: H7H31_07065, H7H31_19335.
* D-Glucose 1-phosphate <=> UDP-glucose. UTP + D-Glucose 1-phosphate <=> Diphosphate + UDP-glucose (R00289, EC 2.7.7.9). Catalysed by UTP--glucose-1-phosphate uridylyltransferase: galU (H7H31_12335).
* UDP-glucose <=> UDP-glucuronate. UDP-glucose + H2O + 2 NAD+ <=> UDP-glucuronate + 2 NADH + 2 H+ (R00286, EC 1.1.1.22). Catalysed by UDPglucose 6-dehydrogenase: H7H31_22285.
* O-Phospho-L-serine <=> L-Serine. O-Phospho-L-serine + H2O <=> L-Serine + Orthophosphate (R00582, EC 3.1.3.3). Catalysed by phosphoserine phosphatase: H7H31_16525, serB (H7H31_28235).
* Ethanol <=> Acetaldehyde. Ethanol + NADP+ <=> Acetaldehyde + NADPH + H+ (R00746, EC 1.1.1.2). Catalysed by alcohol dehydrogenase (NADP+): H7H31_02310.
* Ethanol <=> Acetaldehyde. Ethanol + NAD+ <=> Acetaldehyde + NADH + H+ (R00754, EC 1.1.1.1). Catalysed by S-(hydroxymethyl)glutathione dehydrogenase / alcohol dehydrogenase: H7H31_05240.
* D-Fructose 1-phosphate <=> Glycerone phosphate. D-Fructose 1-phosphate <=> Glycerone phosphate + D-Glyceraldehyde (R02568, EC 4.1.2.13). Catalysed by fructose-bisphosphate aldolase, class II: fbaA, H7H31_19955.
* alpha-D-Glucose <=> beta-D-Glucose (R01602, EC 5.1.3.3). Catalysed by aldose 1-epimerase: H7H31_14835.
* beta-D-Glucose <=> beta-D-Glucose 6-phosphate. ATP + beta-D-Glucose <=> ADP + beta-D-Glucose 6-phosphate (R01600, EC 2.7.1.2). Catalysed by glucokinase: H7H31_02745, H7H31_05735, H7H31_07340, H7H31_19970, H7H31_26870.
* beta-D-Glucose <=> beta-D-Glucose 6-phosphate. Polyphosphate + beta-D-Glucose <=> Polyphosphate + beta-D-Glucose 6-phosphate (R02187, EC 2.7.1.63). Catalysed by polyphosphate glucokinase: H7H31_11290.
* alpha-D-Glucose <=> alpha-D-Glucose 6-phosphate. ATP + alpha-D-Glucose <=> ADP + alpha-D-Glucose 6-phosphate (R01786, EC 2.7.1.2). Catalysed by glucokinase: H7H31_02745, H7H31_05735, H7H31_07340, H7H31_19970, H7H31_26870.
* alpha-D-Glucose <=> alpha-D-Glucose 6-phosphate. Polyphosphate + alpha-D-Glucose <=> Polyphosphate + alpha-D-Glucose 6-phosphate (R02189, EC 2.7.1.63). Catalysed by polyphosphate glucokinase: H7H31_11290.
* Butanoyl-CoA <=> Crotonoyl-CoA. Butanoyl-CoA + FAD <=> FADH2 + Crotonoyl-CoA (R01175, EC 1.3.8.1). Catalysed by butyryl-CoA dehydrogenase: H7H31_02535.
* Butanoyl-CoA <=> Crotonoyl-CoA. Butanoyl-CoA + NADP+ <=> Crotonoyl-CoA + NADPH + H+ (R09738, EC 1.3.1.86). Catalysed by crotonyl-CoA reductase: ccrA (H7H31_05440).
* myo-Inositol <=> 2,4,6/3,5-Pentahydroxycyclohexanone. myo-Inositol + NAD+ <=> 2,4,6/3,5-Pentahydroxycyclohexanone + NADH + H+ (R01183, EC 1.1.1.18). Catalysed by myo-inositol 2-dehydrogenase / D-chiro-inositol 1-dehydrogenase: H7H31_23580, H7H31_23585.
* 2,4,6/3,5-Pentahydroxycyclohexanone <=> 3D-3,5/4-Trihydroxycyclohexane-1,2-dione. 2,4,6/3,5-Pentahydroxycyclohexanone <=> 3D-3,5/4-Trihydroxycyclohexane-1,2-dione + H2O (R02782, EC 4.2.1.44). Catalysed by inosose dehydratase: H7H31_23590.
* 3D-3,5/4-Trihydroxycyclohexane-1,2-dione <=> 5-Deoxy-D-glucuronate. 3D-3,5/4-Trihydroxycyclohexane-1,2-dione + H2O <=> 5-Deoxy-D-glucuronate (R08603, EC 3.7.1.22). Catalysed by 3D-(3,5/4)-trihydroxycyclohexane-1,2-dione acylhydrolase (decyclizing): iolD (H7H31_23610).
* 5-Deoxy-D-glucuronate <=> 2-Deoxy-5-keto-D-gluconic acid (R08503, EC 5.3.1.30). Catalysed by 5-deoxy-glucuronate isomerase: iolB (H7H31_23605).
* 2-Deoxy-5-keto-D-gluconic acid <=> 2-Deoxy-5-keto-D-gluconic acid 6-phosphate. 2-Deoxy-5-keto-D-gluconic acid + ATP <=> 2-Deoxy-5-keto-D-gluconic acid 6-phosphate + ADP (R05661, EC 2.7.1.92). Catalysed by 5-dehydro-2-deoxygluconokinase: H7H31_23595.
* Benzoyl phosphate <=> Benzoate. Benzoyl phosphate + H2O <=> Benzoate + Orthophosphate (R01421, EC 3.6.1.7). Catalysed by acylphosphatase: H7H31_08030.
* Cholesterol <=> Cholest-4-en-3-one. Cholesterol + Oxygen <=> Cholest-4-en-3-one + Hydrogen peroxide (R01459, EC 1.1.3.6). Catalysed by cholesterol oxidase: H7H31_20860.
* Pyridoxine <=> Pyridoxal. Pyridoxine + NADP+ <=> Pyridoxal + NADPH + H+ (R01708, EC 1.1.1.65). Catalysed by pyridoxine 4-dehydrogenase: H7H31_09470, H7H31_13985.
* Pyridoxamine <=> Pyridoxal. Pyridoxamine + H2O + Oxygen <=> Pyridoxal + Ammonia + Hydrogen peroxide (R01710, EC 1.4.3.5). Catalysed by pyridoxamine 5'-phosphate oxidase: H7H31_12680, pdxH (H7H31_20605).
* Pyridoxine <=> Pyridoxal. Pyridoxine + Oxygen <=> Pyridoxal + Hydrogen peroxide (R01711, EC 1.4.3.5). Catalysed by pyridoxamine 5'-phosphate oxidase: H7H31_12680, pdxH.
* L-Homoserine <=> O-Phospho-L-homoserine. ATP + L-Homoserine <=> ADP + O-Phospho-L-homoserine (R01771, EC 2.7.1.39). Catalysed by homoserine kinase: H7H31_09250.
* O-Phospho-L-homoserine <=> L-Threonine. O-Phospho-L-homoserine + H2O <=> L-Threonine + Orthophosphate (R01466, EC 4.2.3.1). Catalysed by threonine synthase: H7H31_09255, H7H31_20000, H7H31_30575.
* L-Threonine <=> Glycine. L-Threonine <=> Glycine + Acetaldehyde (R00751, EC 4.1.2.48). Catalysed by threonine aldolase: H7H31_02795.
* L-Homoserine <=> L-Aspartate 4-semialdehyde. L-Homoserine + NAD+ <=> L-Aspartate 4-semialdehyde + NADH + H+ (R01773, EC 1.1.1.3). Catalysed by homoserine dehydrogenase: H7H31_09260.
* L-Homoserine <=> L-Aspartate 4-semialdehyde. L-Homoserine + NADP+ <=> L-Aspartate 4-semialdehyde + NADPH + H+ (R01775, EC 1.1.1.3). Catalysed by homoserine dehydrogenase: H7H31_09260.
* 3-[(3aS,4S,7aS)-7a-Methyl-1,5-dioxo-octahydro-1H-inden-4-yl]propanoate <=> 3-[(3aS,4S,7aS)-7a-Methyl-1,5-dioxo-octahydro-1H-inden-4-yl]propanoyl-CoA. ATP + 3-[(3aS,4S,7aS)-7a-Methyl-1,5-dioxo-octahydro-1H-inden-4-yl]propanoate + CoA <=> AMP + Diphosphate + 3-[(3aS,4S,7aS)-7a-Methyl-1,5-dioxo-octahydro-1H-inden-4-yl]propanoyl-CoA (R10769, EC 6.2.1.41). Catalysed by HIP---CoA ligase: H7H31_00530.
* N-Succinyl-LL-2,6-diaminoheptanedioate <=> LL-2,6-Diaminoheptanedioate. N-Succinyl-LL-2,6-diaminoheptanedioate + H2O <=> Succinate + LL-2,6-Diaminoheptanedioate (R02734, EC 3.5.1.18). Catalysed by succinyl-diaminopimelate desuccinylase: H7H31_10760.
* LL-2,6-Diaminoheptanedioate <=> meso-2,6-Diaminoheptanedioate (R02735, EC 5.1.1.7). Catalysed by diaminopimelate epimerase: H7H31_07300.
* meso-2,6-Diaminoheptanedioate <=> L-Lysine. meso-2,6-Diaminoheptanedioate <=> L-Lysine + CO2 (R00451, EC 4.1.1.20). Catalysed by diaminopimelate decarboxylase: H7H31_00840, H7H31_05365, lysA (H7H31_09265), H7H31_22085.
* L-Fuculose 1-phosphate <=> (S)-Lactaldehyde + Glycerone phosphate. L-Fuculose 1-phosphate <=> Glycerone phosphate + (S)-Lactaldehyde (R02262, EC 4.1.2.17). Catalysed by L-fuculose-phosphate aldolase: H7H31_00515, H7H31_16750, H7H31_28045.
* 2-Carboxy-2,5-dihydro-5-oxofuran-2-acetate <=> 3-Carboxy-cis,cis-muconate (R03307, EC 5.5.1.2). Catalysed by 3-carboxy-cis,cis-muconate cycloisomerase: pcaB (H7H31_00460).
* 2-Carboxy-2,5-dihydro-5-oxofuran-2-acetate <=> 2-Oxo-2,3-dihydrofuran-5-acetate. 2-Carboxy-2,5-dihydro-5-oxofuran-2-acetate <=> 2-Oxo-2,3-dihydrofuran-5-acetate + CO2 (R03470, EC 4.1.1.44). Catalysed by 3-oxoadipate enol-lactonase / 4-carboxymuconolactone decarboxylase: pcaD, H7H31_05625.
* D-Allose 6-phosphate <=> D-Allulose 6-phosphate (R09030, EC 5.3.1.6). Catalysed by ribose 5-phosphate isomerase B: H7H31_24335.
* 3-Hydroxy-3-(4-methylpent-3-en-1-yl)glutaryl-CoA <=> 7-Methyl-3-oxo-6-octenoyl-CoA. 3-Hydroxy-3-(4-methylpent-3-en-1-yl)glutaryl-CoA <=> 7-Methyl-3-oxo-6-octenoyl-CoA + Acetate (R08090, EC 4.1.3.4). Catalysed by hydroxymethylglutaryl-CoA lyase: H7H31_23435.
* 7-Methyl-3-oxo-6-octenoyl-CoA <=> 5-Methylhex-4-enoyl-CoA + Acetyl-CoA. 7-Methyl-3-oxo-6-octenoyl-CoA + CoA <=> 5-Methylhex-4-enoyl-CoA + Acetyl-CoA (R08091, EC 2.3.1.16). Catalysed by acetyl-CoA acyltransferase: H7H31_06490.
* (2E)-5-Methylhexa-2,4-dienoyl-CoA <=> 3-Hydroxy-5-methylhex-4-enoyl-CoA. (2E)-5-Methylhexa-2,4-dienoyl-CoA + H2O <=> 3-Hydroxy-5-methylhex-4-enoyl-CoA (R08093, EC 4.2.1.17). Catalysed by enoyl-CoA hydratase: H7H31_08700; 3-hydroxyacyl-CoA dehydrogenase / enoyl-CoA hydratase / 3-hydroxybutyryl-CoA epimerase: H7H31_29925.
* 3-Hydroxy-5-methylhex-4-enoyl-CoA <=> 5-Methyl-3-oxo-4-hexenoyl-CoA. 3-Hydroxy-5-methylhex-4-enoyl-CoA + NAD+ <=> 5-Methyl-3-oxo-4-hexenoyl-CoA + NADH + H+ (R08094, EC 1.1.1.35). Catalysed by 3-hydroxyacyl-CoA dehydrogenase / enoyl-CoA hydratase / 3-hydroxybutyryl-CoA epimerase: H7H31_29925.
* 5-Methyl-3-oxo-4-hexenoyl-CoA <=> 3-Methylcrotonyl-CoA. 5-Methyl-3-oxo-4-hexenoyl-CoA + CoA <=> 3-Methylcrotonyl-CoA + Acetyl-CoA (R08095, EC 2.3.1.16). Catalysed by acetyl-CoA acyltransferase: H7H31_06490.
* 4-Hydroxyphenylglyoxylate <=> 4-Hydroxybenzaldehyde. 4-Hydroxyphenylglyoxylate <=> 4-Hydroxybenzaldehyde + CO2 (R02672, EC 4.1.1.7). Catalysed by benzoylformate decarboxylase: H7H31_00420.
* O-Phospho-L-serine <=> 3-Phosphonooxypyruvate. O-Phospho-L-serine + 2-Oxoglutarate <=> 3-Phosphonooxypyruvate + L-Glutamate (R04173, EC 2.6.1.52). Catalysed by phosphoserine aminotransferase: H7H31_20300.
* 2,3,4,5-Tetrahydrodipicolinate <=> (2S,4S)-4-Hydroxy-2,3,4,5-tetrahydrodipicolinate. 2,3,4,5-Tetrahydrodipicolinate + NAD+ + H2O <=> (2S,4S)-4-Hydroxy-2,3,4,5-tetrahydrodipicolinate + NADH + H+ (R04198, EC 1.17.1.8). Catalysed by 4-hydroxy-tetrahydrodipicolinate reductase: H7H31_00520, H7H31_07550.
* 2,3,4,5-Tetrahydrodipicolinate <=> (2S,4S)-4-Hydroxy-2,3,4,5-tetrahydrodipicolinate. 2,3,4,5-Tetrahydrodipicolinate + NADP+ + H2O <=> (2S,4S)-4-Hydroxy-2,3,4,5-tetrahydrodipicolinate + NADPH + H+ (R04199, EC 1.17.1.8). Catalysed by 4-hydroxy-tetrahydrodipicolinate reductase: H7H31_00520, H7H31_07550.
* Protoanemonin <=> cis-Acetylacrylate. Protoanemonin + H2O <=> cis-Acetylacrylate (R05510, EC 3.1.1.45). Catalysed by carboxymethylenebutenolidase: H7H31_11550.
* 2,3,4,5-Tetrahydrodipicolinate <=> N-Succinyl-2-L-amino-6-oxoheptanedioate. Succinyl-CoA + 2,3,4,5-Tetrahydrodipicolinate + H2O <=> CoA + N-Succinyl-2-L-amino-6-oxoheptanedioate (R04365, EC 2.3.1.117). Catalysed by 2,3,4,5-tetrahydropyridine-2,6-dicarboxylate N-succinyltransferase: dapD (H7H31_27905).
* N-Succinyl-LL-2,6-diaminoheptanedioate <=> N-Succinyl-2-L-amino-6-oxoheptanedioate. N-Succinyl-LL-2,6-diaminoheptanedioate + 2-Oxoglutarate <=> N-Succinyl-2-L-amino-6-oxoheptanedioate + L-Glutamate (R04475, EC 2.6.1.17). Catalysed by acetylornithine/N-succinyldiaminopimelate aminotransferase: H7H31_04490; N-succinyldiaminopimelate aminotransferase: H7H31_14860.
* cis-4-Carboxymethylenebut-2-en-4-olide <=> 2-Maleylacetate. cis-4-Carboxymethylenebut-2-en-4-olide + H2O <=> 2-Maleylacetate (R03893, EC 3.1.1.45). Catalysed by carboxymethylenebutenolidase: H7H31_11550.
* Parathion <=> Paraoxon. Parathion + [Reduced NADPH---hemoprotein reductase] + Oxygen <=> Paraoxon + [Oxidized NADPH---hemoprotein reductase] + Sulfur + H2O (R05259, EC 1.14.14.1). Catalysed by cytochrome P450 / NADPH-cytochrome P450 reductase: H7H31_32590.
* Chloroacetaldehyde <=> Chloroacetic acid. Chloroacetaldehyde + NAD+ + H2O <=> Chloroacetic acid + NADH + H+ (R05286, EC 1.2.1.3). Catalysed by aldehyde dehydrogenase (NAD+): H7H31_05245, H7H31_18475, H7H31_21690.
* Chloroacetic acid <=> Glycolate. Chloroacetic acid + H2O <=> Glycolate + Hydrochloric acid (R05287, EC 3.8.1.2, 3.8.1.3). Catalysed by 2-haloacid dehalogenase: H7H31_09150; haloacetate dehalogenase: H7H31_10950, H7H31_13915.
* trans-3-Chloro-2-propene-1-ol <=> trans-3-Chloroallyl aldehyde. trans-3-Chloro-2-propene-1-ol + NAD+ <=> trans-3-Chloroallyl aldehyde + NADH + H+ (R05233, EC 1.1.1.1). Catalysed by S-(hydroxymethyl)glutathione dehydrogenase / alcohol dehydrogenase: H7H31_05240.
* trans-3-Chloroallyl aldehyde <=> trans-3-Chloroacrylic acid. trans-3-Chloroallyl aldehyde + H2O <=> trans-3-Chloroacrylic acid + 2 H+ (R05237, EC 1.2.1.3). Catalysed by aldehyde dehydrogenase (NAD+): H7H31_05245, H7H31_18475, H7H31_21690.
* cis-3-Chloro-2-propene-1-ol <=> cis-3-Chloroallyl aldehyde. cis-3-Chloro-2-propene-1-ol + NAD+ <=> cis-3-Chloroallyl aldehyde + NADH + H+ (R05234, EC 1.1.1.1). Catalysed by S-(hydroxymethyl)glutathione dehydrogenase / alcohol dehydrogenase: H7H31_05240.
* cis-3-Chloroallyl aldehyde <=> cis-3-Chloroacrylic acid. cis-3-Chloroallyl aldehyde + H2O <=> cis-3-Chloroacrylic acid + 2 H+ (R05238, EC 1.2.1.3). Catalysed by aldehyde dehydrogenase (NAD+): H7H31_05245, H7H31_18475, H7H31_21690.
* 2,4-Dichlorophenol <=> 3,5-Dichlorocatechol. 2,4-Dichlorophenol + Oxygen + NADPH + H+ <=> 3,5-Dichlorocatechol + NADP+ + H2O (R03997, EC 1.14.13.20). Catalysed by 2,4-dichlorophenol 6-monooxygenase: H7H31_31070.
* Benzoylacetyl-CoA <=> Benzoyl-CoA. Benzoylacetyl-CoA + CoA <=> Benzoyl-CoA + Acetyl-CoA (R05506, EC 2.3.1.16). Catalysed by acetyl-CoA acyltransferase: H7H31_06490.
* 3-(3-Hydroxyphenyl)propanoic acid <=> 3-(2,3-Dihydroxyphenyl)propanoate. 3-(3-Hydroxyphenyl)propanoic acid + Oxygen + NADH + H+ <=> 3-(2,3-Dihydroxyphenyl)propanoate + H2O + NAD+ (R06786, EC 1.14.13.127). Catalysed by 3-(3-hydroxy-phenyl)propionate hydroxylase: H7H31_07380.
* Phenylpropanoate <=> cis-3-(Carboxy-ethyl)-3,5-cyclo-hexadiene-1,2-diol. Phenylpropanoate + Oxygen + NADH + H+ <=> cis-3-(Carboxy-ethyl)-3,5-cyclo-hexadiene-1,2-diol + NAD+ (R06782, EC 1.14.12.19). Catalysed by 3-phenylpropionate/trans-cinnamate dioxygenase ferredoxin reductase component: H7H31_00245, H7H31_25120, H7H31_26960; 3-phenylpropionate/trans-cinnamate dioxygenase ferredoxin component: H7H31_27860.
* 4-Chlorophenol <=> 4-Chlorocatechol. 4-Chlorophenol + Oxygen + NADPH + H+ <=> 4-Chlorocatechol + NADP+ + H2O (R05441, EC 1.14.13.20). Catalysed by 2,4-dichlorophenol 6-monooxygenase: H7H31_31070.
* cis-2-Chloro-4-carboxymethylenebut-2-en-1,4-olide <=> 2-Chloromaleylacetate. cis-2-Chloro-4-carboxymethylenebut-2-en-1,4-olide + H2O <=> 2-Chloromaleylacetate (R05511, EC 3.1.1.45). Catalysed by carboxymethylenebutenolidase: H7H31_11550.
* trans-4-Carboxymethylenebut-2-en-4-olide <=> 2-Maleylacetate. trans-4-Carboxymethylenebut-2-en-4-olide + H2O <=> 2-Maleylacetate (R06838, EC 3.1.1.45). Catalysed by carboxymethylenebutenolidase: H7H31_11550.
* 2,5-Dichloro-carboxymethylenebut-2-en-4-olide <=> 2,5-Dichloro-4-oxohex-2-enedioate. 2,5-Dichloro-carboxymethylenebut-2-en-4-olide + H2O <=> 2,5-Dichloro-4-oxohex-2-enedioate (R06835, EC 3.1.1.45). Catalysed by carboxymethylenebutenolidase: H7H31_11550.
* 4-Hydroxyphenacyl alcohol <=> 4-Hydroxybenzoate. 4-Hydroxyphenacyl alcohol + Oxygen <=> 4-Hydroxybenzoate + Formate (R01305, EC 1.13.11.41). Catalysed by 2,4'-dihydroxyacetophenone dioxygenase: H7H31_00145.
* 1-Hydroxymethylnaphthalene <=> 1-Naphthaldehyde. 1-Hydroxymethylnaphthalene + NAD+ <=> 1-Naphthaldehyde + NADH + H+ (R06917, EC 1.1.1.1). Catalysed by S-(hydroxymethyl)glutathione dehydrogenase / alcohol dehydrogenase: H7H31_05240.
* (2-Naphthyl)methanol <=> 2-Naphthaldehyde. (2-Naphthyl)methanol + NAD+ <=> 2-Naphthaldehyde + NADH + H+ (R06927, EC 1.1.1.1). Catalysed by S-(hydroxymethyl)glutathione dehydrogenase / alcohol dehydrogenase: H7H31_05240.
* 2-Phenylacetamide <=> Phenylacetic acid. 2-Phenylacetamide + H2O <=> Phenylacetic acid + Ammonia (R02540, EC 3.5.1.4). Catalysed by amidase: H7H31_12285, H7H31_24050, H7H31_28350.
* Phenylacetonitrile <=> Phenylacetic acid. Phenylacetonitrile + 2 H2O <=> Phenylacetic acid + Ammonia (R07855, EC 3.5.5.1). Catalysed by nitrilase: H7H31_30570.
* alpha-Oxo-benzeneacetic acid <=> Benzaldehyde. alpha-Oxo-benzeneacetic acid <=> Benzaldehyde + CO2 (R01764, EC 4.1.1.7). Catalysed by benzoylformate decarboxylase: H7H31_00420.
* Benzonitrile <=> Benzoate. Benzonitrile + 2 H2O <=> Benzoate + Ammonia (R05591, EC 3.5.5.1). Catalysed by nitrilase: H7H31_30570.
* Benzamide <=> Benzoate. Benzamide + H2O <=> Benzoate + Ammonia (R05590, EC 3.5.1.4). Catalysed by amidase: H7H31_12285, H7H31_24050, H7H31_28350.
* Trinitrotoluene <=> 4-Hydroxylamino-2,6-dinitrotoluene. Trinitrotoluene + 2 NADPH + 2 H+ <=> 4-Hydroxylamino-2,6-dinitrotoluene + 2 NADP+ + H2O (R08014, EC 1.-.-.-). Catalysed by N-ethylmaleimide reductase: H7H31_19195, H7H31_23835, H7H31_30260.
* Trinitrotoluene <=> 4-Hydroxylamino-2,6-dinitrotoluene. Trinitrotoluene + 2 NADH + 2 H+ <=> 4-Hydroxylamino-2,6-dinitrotoluene + 2 NAD+ + H2O (R08017, EC 1.-.-.-). Catalysed by N-ethylmaleimide reductase: H7H31_19195, H7H31_23835, H7H31_30260.
* Trinitrotoluene <=> 2-Hydroxylamino-4,6-dinitrotoluene. Trinitrotoluene + 2 NADH + 2 H+ <=> 2-Hydroxylamino-4,6-dinitrotoluene + 2 NAD+ + H2O (R08042, EC 1.-.-.-). Catalysed by N-ethylmaleimide reductase: H7H31_19195, H7H31_23835, H7H31_30260.
* 5-Fluoromuconolactone <=> 2-Maleylacetate. 5-Fluoromuconolactone + H2O <=> 2-Maleylacetate + Hydrofluoric acid (R08120, EC 3.1.1.45). Catalysed by carboxymethylenebutenolidase: H7H31_11550.
* 4-Fluoromuconolactone <=> 2-Maleylacetate. 4-Fluoromuconolactone + H2O <=> 2-Maleylacetate + Hydrofluoric acid (R08121, EC 3.1.1.45). Catalysed by carboxymethylenebutenolidase: H7H31_11550.
* 2,3,5-Trichlorodienelactone <=> 2,3,5-Trichloromaleylacetate. 2,3,5-Trichlorodienelactone + H2O <=> 2,3,5-Trichloromaleylacetate (R09136, EC 3.1.1.45). Catalysed by carboxymethylenebutenolidase: H7H31_11550.
* 3-Chloro-2-methyldienelactone <=> 3-Chloro-2-methylmaleylacetate. 3-Chloro-2-methyldienelactone + H2O <=> 3-Chloro-2-methylmaleylacetate (R09220, EC 3.1.1.45). Catalysed by carboxymethylenebutenolidase: H7H31_11550.
* 2-Chloro-5-methyl-cis-dienelactone <=> 2-Chloro-5-methylmaleylacetate. 2-Chloro-5-methyl-cis-dienelactone + H2O <=> 2-Chloro-5-methylmaleylacetate (R09222, EC 3.1.1.45). Catalysed by carboxymethylenebutenolidase: H7H31_11550.
* 1D-chiro-Inositol <=> 1-Keto-D-chiro-inositol. 1D-chiro-Inositol + NAD+ <=> 1-Keto-D-chiro-inositol + NADH + H+ (R09951, EC 1.1.1.369). Catalysed by myo-inositol 2-dehydrogenase / D-chiro-inositol 1-dehydrogenase: H7H31_23580, H7H31_23585.
* 5-Androstene-3,17-dione <=> Androstenedione (R09955, EC 5.3.3.1). Catalysed by steroid Delta-isomerase: H7H31_00630, H7H31_00635, H7H31_09555.
* Methanesulfonic acid <=> Sulfite. Methanesulfonic acid + Reduced FMN + Oxygen <=> FMN + Sulfite + H2O + Formaldehyde (R10206, EC 1.14.14.34, 1.14.14.5). Catalysed by FMN reductase: H7H31_00905, ssuE (H7H31_29690), H7H31_30745; alkanesulfonate monooxygenase: H7H31_29685, H7H31_29720, H7H31_31445.
* 2,4-Dimethylphenol <=> 4-Hydroxy-3-methylbenzaldehyde. 2,4-Dimethylphenol + 4 Oxidized azurin + H2O <=> 4-Hydroxy-3-methylbenzaldehyde + 4 Reduced azurin + 4 H+ (R11194, EC 1.17.9.1). Catalysed by 4-cresol dehydrogenase (hydroxylating) flavoprotein subunit: H7H31_03450.
* 3,24-Dioxocholest-4-en-26-oyl-CoA <=> 3-Oxochol-4-en-24-oyl-CoA. 3,24-Dioxocholest-4-en-26-oyl-CoA + CoA <=> 3-Oxochol-4-en-24-oyl-CoA + Propanoyl-CoA (R13467, EC 2.3.1.16). Catalysed by acetyl-CoA acyltransferase: H7H31_06490.
* 3,22-Dioxochol-4-en-24-oyl-CoA <=> 3-Oxopregnene-20-carboxyl-CoA. 3,22-Dioxochol-4-en-24-oyl-CoA + CoA <=> 3-Oxopregnene-20-carboxyl-CoA + Acetyl-CoA (R13471, EC 2.3.1.16). Catalysed by acetyl-CoA acyltransferase: H7H31_06490.
* 3-[(3aS,4S,5R,7aS)-5-Hydroxy-7a-methyl-1-oxooctahydro-1H-inden-4-yl]-3-oxopropanoyl-CoA <=> (3aS,4S,5R,7aS)-5-Hydroxy-7a-methyl-1-oxooctahydro-1H-indene-4-carboxyl-CoA + Acetyl-CoA. 3-[(3aS,4S,5R,7aS)-5-Hydroxy-7a-methyl-1-oxooctahydro-1H-inden-4-yl]-3-oxopropanoyl-CoA + CoA <=> (3aS,4S,5R,7aS)-5-Hydroxy-7a-methyl-1-oxooctahydro-1H-indene-4-carboxyl-CoA + Acetyl-CoA (R13479, EC 2.3.1.16). Catalysed by acetyl-CoA acyltransferase: H7H31_06490.
* 9-Carboxy-6-methyl-3,7-dioxononanoyl-CoA <=> 7-Carboxy-4-methyl-5-oxoheptanoyl-CoA. 9-Carboxy-6-methyl-3,7-dioxononanoyl-CoA + CoA <=> 7-Carboxy-4-methyl-5-oxoheptanoyl-CoA + Acetyl-CoA (R13483, EC 2.3.1.16). Catalysed by acetyl-CoA acyltransferase: H7H31_06490.

Modules complete in this genome:
* Ectoine biosynthesis, aspartate => ectoine (M00033)
* Pentose phosphate pathway (Pentose phosphate cycle) (M00004)
* Pentose phosphate pathway, oxidative phase, glucose-6P => ribulose-5P (M00006)
* Pentose phosphate pathway, non-oxidative phase, fructose-6P => ribose-5P (M00007)
* Assimilatory sulfate reduction, sulfate => H2S (M00176)
* Phosphate acetyltransferase-acetate kinase pathway, acetyl-CoA => acetate (M00579)
* CAM (Crassulacean acid metabolism), dark (M00168)

Related pathways:
* Glycolysis / Gluconeogenesis; Citrate cycle (TCA cycle); Pentose phosphate pathway; Fructose and mannose metabolism; Ascorbate and aldarate metabolism; Purine metabolism; Glycine, serine and threonine metabolism; Lysine biosynthesis; Lysine degradation; Tyrosine metabolism; Phenylalanine metabolism; Chlorocyclohexane and chlorobenzene degradation; Benzoate degradation; Fluorobenzoate degradation; Phosphonate and phosphinate metabolism; Inositol phosphate metabolism; Pyruvate metabolism; Xylene degradation; Toluene degradation; Chloroalkane and chloroalkene degradation; Naphthalene degradation; Aminobenzoate degradation; Glyoxylate and dicarboxylate metabolism; Nitrotoluene degradation; Styrene degradation; Methane metabolism; Carbon fixation by Calvin cycle; Other carbon fixation pathways; Vitamin B6 metabolism; Nicotinate and nicotinamide metabolism; Pinene, camphor and geraniol degradation; Nitrogen metabolism; Sulfur metabolism; Caprolactam degradation; Steroid degradation
